Riboflavin metabolism in Rhodobacter sphaeroides (strain ATCC 17025 / ATH 2.4.3)
Subsystem of Path2Models BMID000000142032, a genome-scale metabolic model of Rhodobacter sphaeroides (strain ATCC 17025 / ATH 2.4.3). It holds 14 reactions and 17 genes.
The model assigns no subsystems; reactions are grouped by the KEGG pathway of their KEGG reaction, so a group may be only a fragment of its pathway. Arrows are two-way because the pipeline did not curate directions.

1. ATP:FMN adenylyltransferase, EC 2.7.7.2
   H(+) + ATP + flavin mononucleotide <=> diphosphate(3-) + FAD  (intracellular)
   Genes: Rsph17025_2196 or MetaCyc_GHE1_3523_MONOMER

2. GTP 7,8-8,9-dihydrolase (diphosphate-forming), EC 3.5.4.25
   3 H2O + GTP <=> 2 H(+) + diphosphate(3-) + formate + 2,5-diamino-4-hydroxy-6-(5-phosphonatoribosylamino)pyrimidine(3-)  (intracellular)
   Genes: Rsph17025_0420 or Rsph17025_3129 or MetaCyc_GHE1_1968_MONOMER or MetaCyc_GHE1_4455_MONOMER

3. 2,5-Diamino-6-hydroxy-4-(5-phosphoribosylamino)-pyrimidine 2-aminohydrolase, EC 3.5.4.26
   H(+) + H2O + 2,5-diamino-4-hydroxy-6-(5-phosphonatoribosylamino)pyrimidine(3-) <=> NH4(+) + 5-amino-6-(5-phospho-D-ribosylamino)uracil  (intracellular)
   Genes: Rsph17025_0844 or MetaCyc_GHE1_2172_MONOMER

4. 5-amino-6-(5-phosphoribitylamino)uracil:NADP+ 1'-oxidoreductase, EC 1.1.1.193
   H(+) + 5-amino-6-(5-phospho-D-ribosylamino)uracil + NADPH <=> 5-amino-6-(5-phospho-D-ribitylamino)uracil + NADP(+)  (intracellular)
   Genes: Rsph17025_0844 or MetaCyc_GHE1_2172_MONOMER

5. R07280, EC 3.1.3.-
   5-amino-6-(D-ribitylamino)uracil + phosphate <=> 5-amino-6-(5-phospho-D-ribitylamino)uracil + H2O  (intracellular)

6. FMNH2:NADP+ oxidoreductase, EC 1.5.1.-, 1.5.1.29, 1.5.1.38, 1.5.1.39
   2 H(+) + flavin mononucleotide + NADPH <=> FMNH2 + NADP(+)  (intracellular)
   Genes: Rsph17025_0771 or MetaCyc_GHE1_2100_MONOMER or MetaCyc_GHE1_2730_MONOMER

7. R09083, EC 1.14.99.40
   5,6-dimethylbenzimidazole + H2O + D-erythrose 4-phosphate(2-) <=> FMNH2 + dioxygen  (intracellular)
   Genes: Rsph17025_3598

8. FMNH2:NAD+ oxidoreductase, EC 1.5.1.-, 1.5.1.29, 1.5.1.39, 1.5.1.41, 1.5.1.42
   2 H(+) + NADH(2-) + flavin mononucleotide <=> FMNH2 + NAD(+)  (intracellular)
   Genes: Rsph17025_0771

9. D-ribulose 5-phosphate formate-lyase (L-3,4-dihydroxybutan-2-one 4-phosphate-forming), EC 4.1.99.12
   H(+) + 1-deoxy-L-glycero-tetrulose 4-phosphate + formate <=> D-ribulose 5-phosphate(2-)  (intracellular)
   Genes: Rsph17025_0420 or Rsph17025_3129 or MetaCyc_GHE1_1749_MONOMER

10. ATP:riboflavin 5'-phosphotransferase, EC 2.7.1.26
   H(+) + flavin mononucleotide + ADP <=> riboflavin + ATP  (intracellular)
   Genes: Rsph17025_2196 or MetaCyc_GHE1_3523_MONOMER

11. 6,7-Dimethyl-8-(1-D-ribityl)lumazine:6,7-dimethyl-8-(1-D-ribityl)lumazine 2,3-butanediyltransferase, EC 2.5.1.9
   H(+) + riboflavin + 5-amino-6-(D-ribitylamino)uracil <=> H(+) + 2 6,7-dimethyl-8-(1-D-ribityl)lumazine  (intracellular)
   Genes: Rsph17025_0417 or MetaCyc_GHE1_1746_MONOMER

12. 5-amino-6-(D-ribitylamino)uracil butanedionetransferase, EC 2.5.1.78, 2.5.1.9
   H(+) + 6,7-dimethyl-8-(1-D-ribityl)lumazine + 2 H2O + phosphate <=> H(+) + 1-deoxy-L-glycero-tetrulose 4-phosphate + 5-amino-6-(D-ribitylamino)uracil  (intracellular)
   Genes: Rsph17025_0421 or MetaCyc_GHE1_1750_MONOMER

13. CTP:riboflavin 5'-phosphotransferase, EC 2.7.1.161
   H(+) + CDP + flavin mononucleotide <=> riboflavin + CTP(3-)  (intracellular)
   Genes: Rsph17025_2196

14. GTP 8,9-hydrolase (phosphate-forming), EC 3.5.4.29
   3 H2O + GTP <=> 2 H(+) + 2-amino-5-formylamino-6-(1-D-ribosylamino)pyrimidin-4(3H)-one 5'-phosphate + 2 phosphate  (intracellular)
   Genes: MetaCyc_GHE1_1968_MONOMER

Genes: Rsph17025_0420, Rsph17025_3129, MetaCyc_GHE1_1749_MONOMER, Rsph17025_2196, MetaCyc_GHE1_3523_MONOMER, MetaCyc_GHE1_1968_MONOMER, MetaCyc_GHE1_4455_MONOMER, Rsph17025_0844, MetaCyc_GHE1_2172_MONOMER, Rsph17025_0421, MetaCyc_GHE1_1750_MONOMER, Rsph17025_0417, MetaCyc_GHE1_1746_MONOMER, Rsph17025_0771, MetaCyc_GHE1_2100_MONOMER, MetaCyc_GHE1_2730_MONOMER, Rsph17025_3598